Sesquiterpenoid and triterpenoid biosynthesis - Granulibacter bethesdensis CGDNIH2
KEGG pathway gbh00909
Organism: Granulibacter bethesdensis CGDNIH2 (Prokaryotes > Bacteria > Alphaproteobacteria > Granulibacter)
Projected from a reference pathway through KEGG orthologs, so not all of it need apply to this organism.
Only part of this genome's gene assignments is listed here.
Class: Metabolism > Metabolism of terpenoids and polyketides

[Reactions]
  Squalene <=> Diploptene (R07322, EC 5.4.99.17). Catalysed by squalene-hopene/tetraprenyl-beta-curcumene cyclase: GbCGDNIH2_2107.
  Squalene => Diplopterol. Squalene + H2O <=> Diplopterol (R07323, EC 4.2.1.129). Catalysed by squalene-hopene/tetraprenyl-beta-curcumene cyclase: GbCGDNIH2_2107.
